One subsystem of AGORA2 Paenibacillus sp HGF5, a genome-scale metabolic model of Paenibacillus sp HGF5, version 2.01: 9 reactions and 11 genes.
Reactions are grouped by the subsystem they have in other AGORA2 strains.

1. Myo-Inositol 1-Phosphatase, EC 3.1.3.25
   H2O + 1D-myo-inositol 1-phosphate(2-) → myo-inositol + phosphate  (cytoplasm)
   Genes: HMPREF9412_RS08915

2. inositol 2 dehydrogenase, EC 1.1.1.18
   myo-inositol + NAD+ → 2-Inosose + H+ + NADH  (cytoplasm)
   Genes: HMPREF9412_RS29110 or HMPREF9412_RS15510 or HMPREF9412_RS09920 or HMPREF9412_RS18120 or HMPREF9412_RS08165

3. 2-Inosose dehydratase, EC 4.2.1.44
   2-Inosose → D-2,3-Diketo 4-deoxy-epi-inositol + H2O  (cytoplasm)
   Genes: HMPREF9412_RS08050 or HMPREF9412_RS29115

4. D-2,3-Diketo 4-deoxy-epi-inositol dehydratase, EC 3.7.1
   D-2,3-Diketo 4-deoxy-epi-inositol + H2O → 2-deoxy-5-keto-D-gluconic acid + H+  (cytoplasm)
   Genes: HMPREF9412_RS08055

5. 5-deoxy-glucuronate isomerase (EC 5.3.1.-), EC 5.3.1.30
   5-Deoxy glucuronic acid ⇌ 2-deoxy-5-keto-D-gluconic acid  (cytoplasm)
   Genes: HMPREF9412_RS19150

6. 2-Deoxy-5-Keto-D-gluconate kinase, EC 2.7.1.92
   ATP + 2-deoxy-5-keto-D-gluconic acid → ADP + 6-phosphonato-5-dehydro-2-deoxy-D-gluconate(3-) + H+  (cytoplasm)
   Genes: HMPREF9412_RS19150 and HMPREF9412_RS08045

7. D-2,3-Dikety 4-deoxy-epi-inisitol dehydratase, EC 3.7.1.22
   D-2,3-Diketo 4-deoxy-epi-inositol + H2O → 5-Deoxy glucuronic acid + H+  (cytoplasm)
   Genes: HMPREF9412_RS08055

8. Myo-Inositol 3-Phosphatase, EC 3.1.3.25
   H2O + 1D-myo-inositol 3-phosphate(2-) → myo-inositol + phosphate  (cytoplasm)
   Genes: HMPREF9412_RS08915

9. Myo-Inositol 4-Phosphatase, EC 3.1.3.25
   H2O + 1D-myo-inositol 4-phosphate(2-) → myo-inositol + phosphate  (cytoplasm)
   Genes: HMPREF9412_RS08915

Subsystem: Inositol phosphate metabolism